One subsystem of AGORA2 Escherichia coli MP021552 11, a genome-scale metabolic model of Escherichia coli MP021552 11, version 2.01: 49 reactions and 41 genes.

reaction | equation | compartment | EC | gene rule | PMID
R07384 | CMP + 2 proton + Plasmenylethanolamine <-> 1-Alkenyl-2-acylglycerol + CDP-ethanolamine(1-) | cytosol | - | WP_000964131.1 or ECMP02155211_RS02645 | -
CDP-glycerol polyglycerophosphate glycerophosphotransferase | N-Acetyl-beta-D-mannosaminyl-1,4-N-acetyl-D- glucosaminyldiphosphoundecaprenol + 45 CDPglycerol <-> 45 CMP + 45 proton + Prenol-45n teichoic acid | cytosol | - | unknown gene and ECMP02155211_RS00875 | -
Ethanolamine ammonia-lyase | Ethanolamine -> Acetaldehyde + Ammonium | cytosol | 4.3.1.7 | ECMP02155211_RS15915 or (ECMP02155211_RS15910 or WP_000372364.1) or (WP_000423742.1 or ECMP02155211_RS08505) | -
Ethanolamine phosphorylase | Ethanolamine + hydrogenphosphate -> (2-Aminoethyl)phosphonate + Hydrogen peroxide | cytosol | 4.99.1.- | ECMP02155211_RS20470 | -
glucosamine-1-phosphate N-acetyltransferase | Acetyl-CoA + D-Glucosamine 1-phosphate -> N-Acetyl-D-glucosamine 1-phosphate + Coenzyme A + proton | cytosol | 2.3.1.157 | 1116134.3.4403_5_4.peg | -
glutamine synthetase (uaaAgld) | ATP + Ammonium + Undecaprenyl-diphospho-N-acetylmuramoyl-(N-acetylglucosamine)-L-alanyl-D-glutamyl-L-lysyl-D-alanyl-D-alanine -> ADP + proton + hydrogenphosphate + Undecaprenyl-diphospho-N-acetylmuramoyl-(N-acetylglucosamine)-L-alanyl-D-glutaminyl-L-lysyl-D-alanyl-D-alanine | cytosol | 6.3.1.2 | ECMP02155211_RS22795 | -
3-hydroxybutyryl-CoA dehydrogenase | 3-hydroxyadipyl-CoA + Nicotinamide adenine dinucleotide -> 2 proton + Nicotinamide adenine dinucleotide - reduced + 3-Oxoadipyl-CoA | cytosol | 1.1.1.157 | - | -
Hexadecanoyl(palmitoyl)-glycerol-3-phosphate O-acyltransferase | Glycerol 3-phosphate + fa6coa,Iso-C16:0 CoA Isohexadecanoyl-CoA <-> 1-hexadecanoyl-sn-glycerol 3-phosphate + Coenzyme A | cytosol | - | (WP_001272796.1 or ECMP02155211_RS23785) or (ECMP02155211_RS08065 and ECMP02155211_RS19055) | -
phosphoglucosamine mutase | D-Glucosamine 1-phosphate <-> D-Glucosamine 6-phosphate | cytosol | 5.4.2.10 | 1116134.3.3837_3.peg | -
Stearoyl-glycerol-3-phosphate O-acyltransferase | Glycerol 3-phosphate + Stearoyl-CoA (n-C18:0CoA) -> 1-octadecanoyl-sn-glycerol 3-phosphate + Coenzyme A | cytosol | - | (WP_001272796.1 or ECMP02155211_RS23785) or (ECMP02155211_RS19055 and ECMP02155211_RS08065) | -
Tetradecanoyl-CoA(myristoyl)-glycerol-3-phosphate O-acyltransferase | Glycerol 3-phosphate + Tetradecanoyl-CoA (n-C14:0CoA) <-> 1-tetradecanoyl-sn-glycerol 3-phosphate + Coenzyme A | cytosol | - | (ECMP02155211_RS23785 or WP_001272796.1) or (ECMP02155211_RS19055 and ECMP02155211_RS08065) | -
dTDP-4-amino-4,6-dideoxy-D-glucose transaminase | dTDP-4-dehydro-6-deoxy-alpha-D-glucose(2-) + L-glutamate -> 2-Oxoglutarate + dTDP-4-amino-4,6-dideoxy-D-galactose | cytosol | 2.6.1.59 | ECMP02155211_RS11755 | -
dTDP-4-amino-4,6-dideoxy-D-glucose acetyltransferase | Acetyl-CoA + dTDP-4-amino-4,6-dideoxy-D-galactose -> Coenzyme A + dTDP-4-acetamido-4,6-dideoxy-D-galactose + proton | cytosol | 2.3.1.210 | ECMP02155211_RS11750 | -
DTDP-4-Dehydrorhamnose 3, 5-Epimerase | dTDP-4-dehydro-6-deoxy-alpha-D-glucose(2-) -> dTDP-4-dehydro-6-deoxy-L-mannose(2-) | cytosol | 5.1.3.13 | WP_001684118.1 or WP_001471760.1 or ECMP02155211_RS13875 or ECMP02155211_RS01715 | -
myristoyl-lipoteichoic acid synthesis (n=24), linked, unsubstituted | 24 CDPglycerol + Diglucosyl-1,2 dimyristoylglycerol <-> 24 CMP + 24 proton + Myristoyllipoteichoic acid (n=24), linked, unsubstituted | cytosol | 2.7.8.12 | ECMP02155211_RS00875 | -
myristoyl-lipoteichoic acid synthesis (n=24), linked, N-acetylglucosamine substituted | Myristoyllipoteichoic acid (n=24), linked, unsubstituted + 24 UDP-N-acetyl-alpha-D-glucosamine(2-) <-> 24 proton + Myristoyllipoteichoic acid (n=24), linked, N-acetyl-D-glucosamine + 24 UDP | cytosol | 2.7.8.- | ECMP02155211_RS11720 | -
palmitoyl-lipoteichoic acid synthesis (n=24), linked, unsubstituted | 24 CDPglycerol + Diglucosyl-1,2 dipalmitoylglycerol <-> 24 CMP + 24 proton + Palmitoyllipoteichoic acid (n=24), linked, unsubstituted | cytosol | 2.7.8.12 | ECMP02155211_RS00875 | -
palmitoyl-lipoteichoic acid synthesis (n=24), linked, N-acetylglucosamine substituted | Palmitoyllipoteichoic acid (n=24), linked, unsubstituted + 24 UDP-N-acetyl-alpha-D-glucosamine(2-) <-> 24 proton + Palmitoyllipoteichoic acid (n=24), linked, N-acetyl-D-glucosamine + 24 UDP | cytosol | 2.7.8.- | ECMP02155211_RS11720 | -
stearoyl-lipoteichoic acid synthesis (n=24), linked, unsubstituted | 24 CDPglycerol + Diglucosyl-1,2 distearoylglycerol <-> 24 CMP + 24 proton + Stearoyllipoteichoic acid (n=24), linked, unsubstituted | cytosol | 2.7.8.12 | ECMP02155211_RS00875 | -
stearoyl-lipoteichoic acid synthesis (n=24), linked, N-acetylglucosamine substituted | Stearoyllipoteichoic acid (n=24), linked, unsubstituted + 24 UDP-N-acetyl-alpha-D-glucosamine(2-) <-> 24 proton + Stearoyllipoteichoic acid (n=24), linked, N-acetyl-D-glucosamine + 24 UDP | cytosol | 2.7.8.- | ECMP02155211_RS11720 | -
anteisopentadecanoyl-lipoteichoic acid synthesis (n=24), linked, unsubstituted | 24 CDPglycerol + Diglucosyl-1,2 dianteisopentadecanoylglycerol <-> Anteisopentadecanoyllipoteichoic acid (n=24), linked, unsubstituted + 24 CMP + 24 proton | cytosol | 2.7.8.12 | ECMP02155211_RS00875 | -
anteisopentadecanoyl-lipoteichoic acid synthesis (n=24), linked, N-acetylglucosamine substituted | Anteisopentadecanoyllipoteichoic acid (n=24), linked, unsubstituted + 24 UDP-N-acetyl-alpha-D-glucosamine(2-) <-> Anteisopentadecanoyllipoteichoic acid (n=24), linked, N-acetyl-D-glucosamine + 24 proton + 24 UDP | cytosol | 2.7.8.- | ECMP02155211_RS11720 | -
anteisoheptadecanoyl-lipoteichoic acid synthesis (n=24), linked, unsubstituted | 24 CDPglycerol + Diglucosyl-1,2 dianteisoheptadecanoylglycerol <-> Anteisoheptadecanoyllipoteichoic acid (n=24), linked, unsubstituted + 24 CMP + 24 proton | cytosol | 2.7.8.12 | ECMP02155211_RS00875 | -
anteisoheptadecanoyl-lipoteichoic acid synthesis (n=24), linked, N-acetylglucosamine substituted | Anteisoheptadecanoyllipoteichoic acid (n=24), linked, unsubstituted + 24 UDP-N-acetyl-alpha-D-glucosamine(2-) <-> Anteisoheptadecanoyllipoteichoic acid (n=24), linked, N-acetyl-D-glucosamine + 24 proton + 24 UDP | cytosol | 2.7.8.- | ECMP02155211_RS11720 | -
isotetradecanoyl-lipoteichoic acid synthesis (n=24), linked, unsubstituted | 24 CDPglycerol + Diglucosyl-1,2 diisotetradecanoylglycerol <-> 24 CMP + 24 proton + Isotetradecanoyllipoteichoic acid (n=24), linked, unsubstituted | cytosol | 2.7.8.12 | ECMP02155211_RS00875 | -
isotetradecanoyl-lipoteichoic acid synthesis (n=24), linked, N-acetylglucosamine substituted | Isotetradecanoyllipoteichoic acid (n=24), linked, unsubstituted + 24 UDP-N-acetyl-alpha-D-glucosamine(2-) <-> 24 proton + Isotetradecanoyllipoteichoic acid (n=24), linked, N-acetyl-D-glucosamine + 24 UDP | cytosol | 2.7.8.- | ECMP02155211_RS11720 | -
isopentadecanoyl-lipoteichoic acid synthesis (n=24), linked, unsubstituted | 24 CDPglycerol + Diglucosyl-1,2 diisopentadecanoylglycerol <-> 24 CMP + 24 proton + Isopentadecanoyllipoteichoic acid (n=24), linked, unsubstituted | cytosol | 2.7.8.12 | ECMP02155211_RS00875 | -
isopentadecanoyl-lipoteichoic acid synthesis (n=24), linked, N-acetylglucosamine substituted | Isopentadecanoyllipoteichoic acid (n=24), linked, unsubstituted + 24 UDP-N-acetyl-alpha-D-glucosamine(2-) <-> 24 proton + Isopentadecanoyllipoteichoic acid (n=24), linked, N-acetyl-D-glucosamine + 24 UDP | cytosol | 2.7.8.- | ECMP02155211_RS11720 | -
isohexadecanoyl-lipoteichoic acid synthesis (n=24), linked, unsubstituted | 24 CDPglycerol + Diglucosyl-1,2 diisohexadecanoylglycerol <-> 24 CMP + 24 proton + Isohexadecanoyllipoteichoic acid (n=24), linked, unsubstituted | cytosol | 2.7.8.12 | ECMP02155211_RS00875 | -
isohexadecanoyl-lipoteichoic acid synthesis (n=24), linked, N-acetylglucosamine substituted | Isohexadecanoyllipoteichoic acid (n=24), linked, unsubstituted + 24 UDP-N-acetyl-alpha-D-glucosamine(2-) <-> 24 proton + Isohexadecanoyllipoteichoic acid (n=24), linked, N-acetyl-D-glucosamine + 24 UDP | cytosol | 2.7.8.- | ECMP02155211_RS11720 | -
isoheptadecanoyl-lipoteichoic acid synthesis (n=24), linked, unsubstituted | 24 CDPglycerol + Diglucosyl-1,2 diisoheptadecanoylglycerol <-> 24 CMP + 24 proton + Isoheptadecanoyllipoteichoic acid (n=24), linked, unsubstituted | cytosol | 2.7.8.12 | ECMP02155211_RS00875 | -
isoheptadecanoyl-lipoteichoic acid synthesis (n=24), linked, N-acetylglucosamine substituted | Isoheptadecanoyllipoteichoic acid (n=24), linked, unsubstituted + 24 UDP-N-acetyl-alpha-D-glucosamine(2-) <-> 24 proton + Isoheptadecanoyllipoteichoic acid (n=24), linked, N-acetyl-D-glucosamine + 24 UDP | cytosol | 2.7.8.- | ECMP02155211_RS11720 | -
UDP-N-acetylenolpyruvoylglucosamine reductase | proton + Nicotinamide adenine dinucleotide phosphate - reduced + UDP-N-acetyl-3-O-(1-carboxyvinyl)-D-glucosamine -> Nicotinamide adenine dinucleotide phosphate + UDP-N-acetylmuramate | cytosol | 1.1.1.158 | WP_001016666.1 or ECMP02155211_RS23355 | -
UDP-N-acetylmuramoyl-L-alanine synthetase | L-alanine + ATP + UDP-N-acetylmuramate -> ADP + proton + hydrogenphosphate + UDP-N-acetylmuramoyl-L-alanine | cytosol | 6.3.2.8 | ECMP02155211_RS02665 or (WP_000919231.1 or WP_000044868.1) | -
UDP-N-acetylmuramoyl-L-alanyl-D-glutamate synthetase | ATP + D-Glutamate + UDP-N-acetylmuramoyl-L-alanine -> ADP + proton + hydrogenphosphate + UDP-N-acetylmuramoyl-L-alanyl-D-glutamate | cytosol | 6.3.2.9 | ECMP02155211_RS02650 | -
UDP-N-acetylmuramoyl-L-alanyl-D-glutamate:L-lysine ligase | ATP + L-lysine + UDP-N-acetylmuramoyl-L-alanyl-D-glutamate <-> ADP + proton + hydrogenphosphate + UDP-N-acetylmuramoyl-L-alanyl-alpha-D-glutamyl-L-lysine | cytosol | - | ECMP02155211_RS18175 or WP_000192748.1 | -
UDP-N-acetylmuramoyl-L-alanyl-D-glutamyl-meso-2,6-diaminopimelate synthetase | meso-2,6-Diaminoheptanedioate + ATP + UDP-N-acetylmuramoyl-L-alanyl-D-glutamate -> ADP + proton + hydrogenphosphate + UDP-N-acetylmuramoyl-L-alanyl-D-gamma-glutamyl-meso-2,6-diaminopimelate | cytosol | 6.3.2.13 | ECMP02155211_RS02635 | -
UDP-N-acetylmuramoyl-L-alanyl-D-glutamyl-meso-2,6-diaminopimeloyl-D-alanyl-D-alanine synthetase | D-Alanyl-D-alanine + ATP + UDP-N-acetylmuramoyl-L-alanyl-D-gamma-glutamyl-meso-2,6-diaminopimelate -> ADP + proton + hydrogenphosphate + UDP-N-acetylmuramoyl-L-alanyl-D-glutamyl-meso-2,6-diaminopimeloyl-D-alanyl-D-alanine | cytosol | 6.3.2.15 | - | -
phospho-N-acetylmuramoyl-pentapeptide-transferase (meso-2,6-diaminopimelate) | Undecaprenyl phosphate + UDP-N-acetylmuramoyl-L-alanyl-D-glutamyl-meso-2,6-diaminopimeloyl-D-alanyl-D-alanine -> Undecaprenyl-diphospho-N-acetylmuramoyl-L-alanyl-D-glutamyl-meso-2,6-diaminopimeloyl-D-alanyl-D-alanine + UMP | cytosol | 2.7.8.13 | WP_000964131.1 or ECMP02155211_RS02645 | -
UDP-N-acetylglucosamine-N-acetylmuramyl-(pentapeptide)pyrophosphoryl-undecaprenol N-acetylglucosamine transferase | UDP-N-acetyl-alpha-D-glucosamine(2-) + Undecaprenyl-diphospho-N-acetylmuramoyl-L-alanyl-D-glutamyl-meso-2,6-diaminopimeloyl-D-alanyl-D-alanine -> proton + Undecaprenyl-diphospho-N-acetylmuramoyl-(N-acetylglucosamine)-L-ala-D-glu-meso-2,6-diaminopimeloyl-D-ala-D-ala + UDP | cytosol | 2.4.1.227 | ECMP02155211_RS02660 or WP_000016559.1 | -
glutamine synthetase (uaagmda) | ATP + Ammonium + Undecaprenyl-diphospho-N-acetylmuramoyl-(N-acetylglucosamine)-L-ala-D-glu-meso-2,6-diaminopimeloyl-D-ala-D-ala -> ADP + proton + hydrogenphosphate + Undecaprenyl-diphospho-N-acetylmuramoyl-(N-acetylglucosamine)-L-alanyl-D-glutaminyl-meso-2,6-diaminopimeloyl-D-alanyl-D-alanine | cytosol | 6.3.1.2 | ECMP02155211_RS22795 | -
Peptidoglycan subunit synthesis | Peptidoglycan polymer (n-1 subunits) + proton + Undecaprenyl-diphospho-N-acetylmuramoyl-(N-acetylglucosamine)-L-ala-D-glu-meso-2,6-diaminopimeloyl-D-ala-D-ala -> Peptidoglycan polymer (n subunits) + Carbon dioxide + Undecaprenyl diphosphate | cytosol | - | ECMP02155211_RS02990 or ECMP02155211_RS20605 | -
undecaprenyl-diphosphatase | Water + Undecaprenyl diphosphate -> proton + hydrogenphosphate + Undecaprenyl phosphate | cytosol | 3.6.1.27 | WP_001305111.1 or WP_001324525.1 or ECMP02155211_RS19045 | -
UDP-N-acetylglucosamine:undecaprenylphosphate N-acetylglucosamine -1-phosphate transferase | UDP-N-acetyl-alpha-D-glucosamine(2-) + Undecaprenyl phosphate -> UMP + Undecaprenyl diphospho N-acetyl-glucosamine | cytosol | 2.7.8.33 | ECMP02155211_RS11720 | -
phospho-N-acetylmuramoyl-pentapeptide-transferase (gamma-glutamate) | UDP-N-acetylmuramoyl-L-alanyl-gamma-D-glutamyl-L-lysyl-D-alanyl-D-alanine + Undecaprenyl phosphate -> Undecaprenyl-diphospho-N-acetylmuramoyl-L-alanyl-gamma-D-glutamyl-L-lysyl-D-alanyl-D-alanine + UMP | cytosol | 2.7.8.13 | WP_000964131.1 or ECMP02155211_RS02645 | -
UDP-N-acetylglucosamine-N-acetylmuramyl-(pentapeptide)pyrophosphoryl-undecaprenol N-acetylglucosamine transferase | Undecaprenyl-diphospho-N-acetylmuramoyl-L-alanyl-gamma-D-glutamyl-L-lysyl-D-alanyl-D-alanine + UDP-N-acetyl-alpha-D-glucosamine(2-) -> proton + Undecaprenyl-diphospho-N-acetylmuramoyl-(N-acetylglucosamine)-L-alanyl-gamma-D-glutamyl-L-lysyl-D-alanyl-D-alanine + UDP | cytosol | 2.4.1.227 | WP_000016559.1 or ECMP02155211_RS02660 | -
glutamine synthetase (uaaGgla) | ATP + Ammonium + Undecaprenyl-diphospho-N-acetylmuramoyl-(N-acetylglucosamine)-L-alanyl-gamma-D-glutamyl-L-lysyl-D-alanyl-D-alanine -> ADP + proton + hydrogenphosphate + Undecaprenyl-diphospho-N-acetylmuramoyl-(N-acetylglucosamine)-L-alanyl-D-isoglutaminyl-L-lysyl-D-alanyl-D-alanine | cytosol | 6.3.1.2 | ECMP02155211_RS22795 | -
Undecaprenyl diphosphate synthase | Farnesyl diphosphate + 8 Isopentenyl diphosphate -> 8 Diphosphate + Undecaprenyl diphosphate | cytosol | 2.5.1.31 | ECMP02155211_RS03105 | -
URFGTT | 2-Octaprenyl-6-methoxy-1,4-benzoquinone + S-Adenosyl-L-methionine -> 2-Octaprenyl-3-methyl-6-methoxy-1,4-benzoquinone + S-Adenosyl-L-homocysteine + proton | cytosol | 2.1.1.- | 1116134.3.4433_13.peg | -

Genes: ECMP02155211_RS11720, ECMP02155211_RS18175, WP_000192748.1, WP_000964131.1, ECMP02155211_RS02645, ECMP02155211_RS00875, ECMP02155211_RS15915, ECMP02155211_RS15910, WP_000372364.1, WP_000423742.1, ECMP02155211_RS08505, ECMP02155211_RS20470, 1116134.3.4403_5_4.peg, ECMP02155211_RS22795, WP_001272796.1, ECMP02155211_RS23785, ECMP02155211_RS08065, ECMP02155211_RS19055, ECMP02155211_RS02990, ECMP02155211_RS20605, 1116134.3.3837_3.peg, ECMP02155211_RS11750, ECMP02155211_RS11755, WP_001684118.1, WP_001471760.1, ECMP02155211_RS13875, ECMP02155211_RS01715, ECMP02155211_RS02635, WP_000016559.1, ECMP02155211_RS02660, ECMP02155211_RS02650, ECMP02155211_RS02665, WP_000919231.1, WP_000044868.1, WP_001016666.1, ECMP02155211_RS23355, WP_001305111.1, WP_001324525.1, ECMP02155211_RS19045, ECMP02155211_RS03105, 1116134.3.4433_13.peg

Subsystem: Cell wall biosynthesis